One subsystem of AGORA2 Lachnoclostridium sp YL32, a genome-scale metabolic model of Lachnoclostridium sp YL32, version 2.01: 4 reactions and 19 genes.
Reactions are grouped by the subsystem they have in other AGORA2 strains.

1. Acetoacetyl Coenzyme A:Acetate Coa-Transferase, EC 6.2.1.16
   Acetoacetate + ATP + CoA → Acetoacetyl-CoA + AMP + Diphosphate  (cytoplasm)
   Genes: (A4V08_RS34430 or A4V08_RS32865 or A4V08_RS33150 or A4V08_RS34470 or A4V08_RS13035 or A4V08_RS02005 or A4V08_RS34475 or A4V08_RS34445 or A4V08_RS33175 or A4V08_RS17720 or A4V08_RS09000 or A4V08_RS34480) and unknown gene
   Rhea 16120; KEGG R01357; MetaNetX MNXR95136

2. 2-Oxobutanoate formate lyase, EC 2.3.1.54
   2-Oxobutanoate + CoA → Formate + Propanoyl-CoA  (cytoplasm)
   Genes: A4V08_RS20940 or A4V08_RS02290 or A4V08_RS20865 or A4V08_RS20870 or A4V08_RS25375
   MetaNetX MNXR3938

3. Phosphate acetyltransferase, EC 2.3.1.8
   phosphate + Propanoyl-CoA → CoA + Propanoyl phosphate  (cytoplasm)
   Genes: A4V08_RS02340
   MetaNetX MNXR4501

4. Propionate kinase, EC 2.7.2.1
   ADP + Propanoyl phosphate ⇌ ATP + Propionate  (cytoplasm)
   Genes: A4V08_RS02335
   MetaNetX MNXR4375

Genes: A4V08_RS34430, A4V08_RS32865, A4V08_RS33150, A4V08_RS34470, A4V08_RS13035, A4V08_RS02005, A4V08_RS34475, A4V08_RS34445, A4V08_RS33175, A4V08_RS17720, A4V08_RS09000, A4V08_RS34480, A4V08_RS20940, A4V08_RS02290, A4V08_RS20865, A4V08_RS20870, A4V08_RS25375, A4V08_RS02335, A4V08_RS02340

Subsystem: Propanoate metabolism